The Consensus Genome-Scale Metabolic Model of Yeast (hongzhonglu/digital_cell_course): C5-branched dibasic acid metabolism
Organism: Saccharomyces cerevisiae S288C
4 reactions and 2 genes.

- cis-aconitate <=> trans-aconitate in the mitochondrion. spontaneous cis-aconitate(3-) to trans-aconitate, no gene assigned. PMID 11329290.
- cis-aconitate <=> trans-aconitate in the cytoplasm. spontaneous cis-aconitate(3-) to trans-aconitate, no gene assigned. PMID 11329290.
- S-adenosyl-L-methionine + trans-aconitate => (2E)-3-(methoxycarbonyl)pent-2-enedioic acid + S-adenosyl-L-homocysteine in the cytoplasm. trans-aconitate 3-methyltransferase (EC 2.1.1.145), encoded by TMT1 [YER175C]. PMID 15147181.
- 4-hydroxy-4-methyl-2-oxoglutarate <=> 2 pyruvate in the cytoplasm. 4-hydroxy-4-methyl-2-oxoglutarate pyruvate-lyase (pyruvate-forming) (EC 4.1.3.17, 4.1.1.3), encoded by YER010C. added after new annotation (PR #142)